One subsystem of Pre-synaptic neuron GSMM (SchroederLabWSU/ecMMU1868-TPS), a genome-scale metabolic model of Mus musculus: 41 reactions and 21 genes.

- 2 ATP + L-Glutamine + H2O + Bicarbonate + 0.00715634 prot_O88862 -> 2 ADP + Carbamoyl Phosphate + L-Glutamate + 2 H+ + Orthophosphate in the cytoplasm. Carbamoyl-phosphate synthase (glutamine-hydrolysing) (EC 6.3.5.5), encoded by Cad. Rhea 18633, 18634; KEGG R00575; MetaNetX MNXR96485.
- L-Aspartate + Carbamoyl Phosphate + 0.00715634 prot_O88862 -> N-Carbamoyl-L-Aspartate + H+ + Orthophosphate in the cytoplasm. Aspartate carbamoyltransferase (EC 2.1.3.2), encoded by Cad. Rhea 20013, 20014; KEGG R01397; MetaNetX MNXR96080.
- N-Carbamoyl-L-Aspartate + H+ + Orthophosphate + 0.00715634 prot_O88862 -> L-Aspartate + Carbamoyl Phosphate in the cytoplasm. Aspartate carbamoyltransferase (reversible) (EC 2.1.3.2), encoded by Cad. Rhea 20013, 20014; KEGG R01397; MetaNetX MNXR96080.
- N-Carbamoyl-L-Aspartate + H+ + 0.00715634 prot_O88862 -> (S)-Dihydroorotate + H2O in the cytoplasm. Dihydroorotase (reversible) (EC 3.5.2.3), encoded by Cad. Rhea 24296, 24297; KEGG R01993; MetaNetX MNXR97428.
- (S)-Dihydroorotate [cytoplasm] + 0.0872896 prot_D3YZY5 [cytoplasm] + Ubiquinone-10 [mitochondrion] -> Orotate [cytoplasm] + Ubiquinol-10 [mitochondrion]. Dihydoorotic acid dehydrogenase (quinone10), encoded by Dhodh. MetaNetX MNXR97423.
- Orotate + 1.34496 prot_P13439 + 5-Phospho-Alpha-D-Ribose 1-Diphosphate -> Orotidine 5'-Phosphate + Diphosphate in the cytoplasm. Orotate phosphoribosyltransferase (reversible) (EC 2.4.2.10), encoded by Umps. Rhea 10380, 10381; KEGG R01870; MetaNetX MNXR102231.
- H+ + Orotidine 5'-Phosphate + 1.79328 prot_P13439 -> CO2 + Uridine-5'-Monophosphate in the cytoplasm. Orotidine-5'-phosphate decarboxylase (EC 4.1.1.23), encoded by Umps. Rhea 11596, 11597; KEGG R00965; MetaNetX MNXR102190.
- Orotidine 5'-Phosphate + Diphosphate + 1.79328 prot_P13439 -> Orotate + 5-Phospho-Alpha-D-Ribose 1-Diphosphate in the cytoplasm. Orotate phosphoribosyltransferase (EC 2.4.2.10), encoded by Umps. Rhea 10380, 10381; KEGG R01870; MetaNetX MNXR102231.
- 2.33191 prot_B1AVZ0 + 5-Phospho-Alpha-D-Ribose 1-Diphosphate + Uracil -> Diphosphate + Uridine-5'-Monophosphate in the cytoplasm. Uracil phosphoribosyltransferase (EC 2.4.2.9), encoded by Uprt. Rhea 13017, 13018; KEGG R00966; MetaNetX MNXR105142.
- (S)-Dihydroorotate + H2O + 0.00715634 prot_O88862 -> N-Carbamoyl-L-Aspartate + H+ in the cytoplasm. Dihydroorotase (EC 3.5.2.3), encoded by Cad. Rhea 24296, 24297; KEGG R01993; MetaNetX MNXR97428.
- ATP + L-Glutamine + H2O + 0.493849 prot_Q3TPP2 + Uridine-5'-TrIphosphate -> ADP + Cytidine-5'-Triphosphate + L-Glutamate + 2 H+ + Orthophosphate in the cytoplasm. CTP synthase (glutamine) (EC 6.3.4.2), encoded by Ctps1. Rhea 26426, 26427; KEGG R00573; MetaNetX MNXR96945.
- ATP + L-Glutamine + H2O + 0.340853 prot_A2AEQ5 + Uridine-5'-TrIphosphate -> ADP + Cytidine-5'-Triphosphate + L-Glutamate + 2 H+ + Orthophosphate in the cytoplasm. CTP synthase (glutamine) (EC 6.3.4.2), encoded by Ctps2. Rhea 26426, 26427; KEGG R00573; MetaNetX MNXR96945.
- Cytidine + GTP + 1.38286 prot_Q8VCS3 -> Cytidine 5'-Monophosphate + GDP + H+ in the cytoplasm. Cytidine kinase (GTP) (EC 2.7.1.213, 2.7.1.48), encoded by Fam20b. Rhea 28162, 28163; KEGG R00517; MetaNetX MNXR97042.
- Cytidine + GTP + 132.061 prot_Q8K274 -> Cytidine 5'-Monophosphate + GDP + H+ in the cytoplasm. Cytidine kinase (GTP) (EC 2.7.1.213, 2.7.1.48), encoded by Fn3krp. Rhea 28162, 28163; KEGG R00517; MetaNetX MNXR97042.
- Cytidine + GTP + 7.92875 prot_A0A0U1RPV7 -> Cytidine 5'-Monophosphate + GDP + H+ in the cytoplasm. Cytidine kinase (GTP) (EC 2.7.1.213, 2.7.1.48), encoded by Nol9. Rhea 28162, 28163; KEGG R00517; MetaNetX MNXR97042.
- Cytidine + GTP + 7.98115 prot_Q9ER35 -> Cytidine 5'-Monophosphate + GDP + H+ in the cytoplasm. Cytidine kinase (GTP) (EC 2.7.1.213, 2.7.1.48), encoded by Fn3k. Rhea 28162, 28163; KEGG R00517; MetaNetX MNXR97042.
- Cytidine + GTP + 1.15894 prot_Q8BUS7 -> Cytidine 5'-Monophosphate + GDP + H+ in the cytoplasm. Cytidine kinase (GTP) (EC 2.7.1.213, 2.7.1.48), encoded by Fggy. Rhea 28162, 28163; KEGG R00517; MetaNetX MNXR97042.
- Deoxycytidine-5'-Triphosphate + H2O + H+ + 0.912804 prot_standard -> Deoxyuridine-5'-Triphosphate + Ammonium in the cytoplasm. DCTP deaminase (EC 3.5.4.13), no gene assigned. Rhea 22680, 22681; KEGG R02325; MetaNetX MNXR97201.
- ATP + 0.0600854 prot_Q99KT8 + Uridine -> ADP + H+ + Uridine-5'-Monophosphate in the cytoplasm. Uridine kinase  ATPUridine (EC 2.7.1.213, 2.7.1.48), encoded by Uck2. Rhea 16825, 16826; KEGG R00964; MetaNetX MNXR105162.
- ATP + 0.00260674 prot_Q3V218 + Uridine -> ADP + H+ + Uridine-5'-Monophosphate in the cytoplasm. Uridine kinase  ATPUridine (EC 2.7.1.213, 2.7.1.48), encoded by Uck1. Rhea 16825, 16826; KEGG R00964; MetaNetX MNXR105162.
- ATP + 0.013835 prot_D6RJ84 + Uridine -> ADP + H+ + Uridine-5'-Monophosphate in the cytoplasm. Uridine kinase  ATPUridine (EC 2.7.1.213, 2.7.1.48), encoded by Uckl1. Rhea 16825, 16826; KEGG R00964; MetaNetX MNXR105162.
- Iinosine-5'-Triphosphate + 0.912804 prot_standard + Uridine -> H+ + Inosine-5'-Diphosphate + Uridine-5'-Monophosphate in the cytoplasm. Uridine kinase (ITP:Uridine) (EC 2.7.1.48), no gene assigned. KEGG R00970; MetaNetX MNXR105164.
- ATP [mitochondrion] + Deoxythymidine-5'-Phosphate [mitochondrion] + 0.267836 prot_Q6GRA7 [cytoplasm] -> ADP [mitochondrion] + Deoxythymidine-5'-Diphosphate [mitochondrion]. DTMP kinase in mitochondria (EC 2.7.4.12, 2.7.4.13, 2.7.4.9), encoded by Dtymk. Rhea 13517, 13518; KEGG R02094; MetaNetX MNXR97804.
- Deoxyadenosine Diphosphate [mitochondrion] + Deoxythymidine-5'-Diphosphate [mitochondrion] + 0.912804 prot_standard [cytoplasm] -> Deoxyadenosine Triphosphate [mitochondrion] + Deoxythymidine-5'-Phosphate [mitochondrion]. DTMP Kinase (reversible), no gene assigned. MetaNetX MNXR103446.
- Deoxyadenosine Triphosphate [mitochondrion] + Deoxythymidine-5'-Phosphate [mitochondrion] + 0.912804 prot_standard [cytoplasm] -> Deoxyadenosine Diphosphate [mitochondrion] + Deoxythymidine-5'-Diphosphate [mitochondrion]. DTMP Kinase, no gene assigned. MetaNetX MNXR103446.
- Deoxyadenosine Diphosphate [mitochondrion] + Deoxythymidine-5'-Triphosphate [mitochondrion] + 0.00245364 prot_A0A494B9P5 [cytoplasm] -> Deoxyadenosine Triphosphate [mitochondrion] + Deoxythymidine-5'-Diphosphate [mitochondrion]. Nucleoside-Diphosphate Kinase (reversible), encoded by Nme4. MetaNetX MNXR103447.
- Deoxyadenosine Triphosphate [mitochondrion] + Deoxythymidine-5'-Diphosphate [mitochondrion] + 0.00245364 prot_A0A494B9P5 [cytoplasm] -> Deoxyadenosine Diphosphate [mitochondrion] + Deoxythymidine-5'-Triphosphate [mitochondrion]. Nucleoside-Diphosphate Kinase, encoded by Nme4. MetaNetX MNXR103447.
- Deoxythymidine-5'-Diphosphate + H+ + Phosphoenolpyruvate + 0.013594 prot_P52480 -> Deoxythymidine-5'-Triphosphate + Pyruvate in the cytoplasm. RE2954, encoded by Pkm.
- Deoxythymidine-5'-Triphosphate + 0.0101906 prot_P52480 + Pyruvate -> Deoxythymidine-5'-Diphosphate + H+ + Phosphoenolpyruvate in the cytoplasm. RE2954 (reversible), encoded by Pkm.
- Deoxyadenosine Triphosphate + Deoxythymidine-5'-Diphosphate + 0.912804 prot_standard -> Deoxyadenosine Diphosphate + Deoxythymidine-5'-Triphosphate in the cytoplasm. Nucleoside-Diphosphate Kinase, no gene assigned. MetaNetX MNXR103447.
- Deoxyadenosine Diphosphate + Deoxythymidine-5'-Triphosphate + 0.912804 prot_standard -> Deoxyadenosine Triphosphate + Deoxythymidine-5'-Diphosphate in the cytoplasm. Nucleoside-Diphosphate Kinase (reversible), no gene assigned. MetaNetX MNXR103447.
- Deoxyadenosine Triphosphate [nucleus] + Deoxythymidine-5'-Diphosphate [nucleus] + 0.00187743 prot_Q5NC80 [cytoplasm] -> Deoxyadenosine Diphosphate [nucleus] + Deoxythymidine-5'-Triphosphate [nucleus]. Nucleoside-Diphosphate Kinase, encoded by Nme1. MetaNetX MNXR103447.
- Deoxyadenosine Diphosphate [nucleus] + Deoxythymidine-5'-Triphosphate [nucleus] + 0.00187743 prot_Q5NC80 [cytoplasm] -> Deoxyadenosine Triphosphate [nucleus] + Deoxythymidine-5'-Diphosphate [nucleus]. Nucleoside-Diphosphate Kinase (reversible), encoded by Nme1. MetaNetX MNXR103447.
- Deoxyadenosine Triphosphate [nucleus] + Deoxythymidine-5'-Diphosphate [nucleus] + 0.00217906 prot_B0LAA8 [cytoplasm] -> Deoxyadenosine Diphosphate [nucleus] + Deoxythymidine-5'-Triphosphate [nucleus]. Nucleoside-Diphosphate Kinase, encoded by Nme2. MetaNetX MNXR103447.
- Deoxyadenosine Diphosphate [nucleus] + Deoxythymidine-5'-Triphosphate [nucleus] + 0.00217906 prot_B0LAA8 [cytoplasm] -> Deoxyadenosine Triphosphate [nucleus] + Deoxythymidine-5'-Diphosphate [nucleus]. Nucleoside-Diphosphate Kinase (reversible), encoded by Nme2. MetaNetX MNXR103447.
- 39.0843 prot_Q6PEE3 [cytoplasm] + Reduced Thioredoxin [nucleus] + Uridine-5'-TrIphosphate [nucleus] -> Deoxyuridine-5'-Triphosphate [nucleus] + H2O [nucleus] + Oxidized Thioredoxin [nucleus]. Ribonucleoside-Diphosphate Reductase, encoded by Rrm2b.
- Deoxyuridine-5'-Triphosphate [nucleus] + H2O [nucleus] + 39.0843 prot_Q6PEE3 [cytoplasm] + Oxidized Thioredoxin [nucleus] -> Reduced Thioredoxin [nucleus] + Uridine-5'-TrIphosphate [nucleus]. Ribonucleoside-Diphosphate Reductase (reversible), encoded by Rrm2b.
- Deoxyguanosine-5'-Triphosphate + Deoxyuridine + 0.912804 prot_standard -> Deoxyguanosine-5'-Diphosphate + Deoxyuridine-5'-Monophosphate + H+ in the cytoplasm. Thymidine Kinase, no gene assigned. MetaNetX MNXR103518.
- Deoxyguanosine-5'-Diphosphate + Deoxyuridine-5'-Monophosphate + H+ + 0.912804 prot_standard -> Deoxyguanosine-5'-Triphosphate + Deoxyuridine in the cytoplasm. Thymidine Kinase (reversible), no gene assigned. MetaNetX MNXR103518.
- Deoxyguanosine-5'-Triphosphate [mitochondrion] + Deoxyuridine [mitochondrion] + 0.0447505 prot_A0A1D5RLH9 [cytoplasm] -> Deoxyguanosine-5'-Diphosphate [mitochondrion] + Deoxyuridine-5'-Monophosphate [mitochondrion] + H+ [mitochondrion]. Thymidine Kinase, encoded by Tk2. MetaNetX MNXR103518.
- Deoxyguanosine-5'-Diphosphate [mitochondrion] + Deoxyuridine-5'-Monophosphate [mitochondrion] + H+ [mitochondrion] + 0.192996 prot_A0A1D5RLH9 [cytoplasm] -> Deoxyguanosine-5'-Triphosphate [mitochondrion] + Deoxyuridine [mitochondrion]. Thymidine Kinase (reversible), encoded by Tk2. MetaNetX MNXR103518.

Genes: Cad, Ctps1, Ctps2, Fam20b, Fn3krp, Nol9, Fn3k, Fggy, Dhodh, Dtymk, Umps, Pkm, Nme4, Nme1, Nme2, Rrm2b, Tk2, Uprt, Uck2, Uck1, Uckl1

Subsystem: Pyrimidine synthesis